2014_06_18_model (marichards/methanococcus): Reactions with no subsystem (part 1 of 2)
Organism: an organism or community that the file does not name
206 reactions and 97 genes.

reaction | equation | compartment | EC | gene rule | PMID
rxn12636_c0: aminopeptidase | H + H2O + met-L-ala-L <-> L-Methionine + L-Alanine | cytosol | - | mmp1204 or mmp1444 | -
rxn12644_c0: aminopeptidase | H2O + ala-L-Thr-L <-> L-Alanine + L-Threonine | cytosol | - | mmp1204 or mmp1444 | -
rxn12640_c0: aminopeptidase | H2O + ala-L-glu-L <-> L-Alanine + L-Glutamate | cytosol | - | mmp1204 or mmp1444 | -
rxn12641_c0: aminopeptidase | H2O + L-alanylglycine <-> L-Alanine + Glycine | cytosol | 3.4.13.18 | mmp1204 or mmp1444 | -
rxn12637_c0: aminopeptidase | H2O + gly-asp-L <-> L-Aspartate + Glycine | cytosol | 3.4.13.18 | mmp1204 or mmp1444 | -
rxn12844_c0: Gly-Cys aminopeptidase | H2O + Gly-Cys <-> Glycine + L-Cysteine | cytosol | 3.4.11.2 | mmp1204 or mmp1444 | -
rxn12645_c0: aminopeptidase | H2O + gly-asn-L <-> Glycine + L-Asparagine | cytosol | - | mmp1204 or mmp1444 | -
rxn12845_c0: Gly-Leu aminopeptidase | H2O + Gly-Leu <-> Glycine + L-Leucine | cytosol | 3.4.11.2 | mmp1204 or mmp1444 | -
rxn12646_c0: aminopeptidase | H2O + Gly-Gln <-> Glycine + L-Glutamine | cytosol | 3.4.13.18 | mmp1204 or mmp1444 | -
rxn12846_c0: Gly-Phe aminopeptidase | H2O + Gly-Phe <-> Glycine + L-Phenylalanine | cytosol | 3.4.11.2 | mmp1204 or mmp1444 | -
rxn12634_c0: aminopeptidase | H2O + gly-glu-L <-> Glycine + L-Glutamate | cytosol | - | mmp1204 or mmp1444 | -
rxn12847_c0: Gly-Try aminopeptidase | H2O + Gly-Tyr <-> Glycine + L-Tyrosine | cytosol | 3.4.11.2 | mmp1204 or mmp1444 | -
rxn12635_c0: aminopeptidase | H2O + Gly-Met <-> L-Methionine + Glycine | cytosol | 3.4.13.18 | mmp1204 or mmp1444 | -
rxn11676_c0: acetyl-phosphate ammonia:thioredoxin disulfide | 2 H + Reduced thioredoxin + Phosphate + Glycine -> Oxidized thioredoxin + H2O + NH3 + Acetylphosphate | cytosol | 1.21.4.2 | - | -
rxn11544_c0: Hydrogenobyrinate  <=> Hydrogenobyrinate a,c diamide | H2O + 2 ATP + 2 L-Glutamine + Hydrogenobyrinate <-> 2 ADP + PPi + 2 L-Glutamate + Hydrogenobyrinate_diamide | cytosol | - | mmp001478 or mmp001477 or mmp0028 | -
rxn02339_c0: 4-Hydroxy-L-glutamate:2-oxoglutarate aminotransferase | 2-Oxoglutarate + 4-Hydroxy-L-glutamate <-> L-Glutamate + 4-Hydroxy-2-oxoglutarate | cytosol | 2.6.1.23 | mmp1396 or mmp1216 or mmp1072 | -
rxn07741_c0: LL-2,6-diaminoheptanedioate:2-oxoglutarate aminotransferase | H + H2O + L-Glutamate + tetrahydrodipicolinate <-> LL-2_6-Diaminopimelate + 2-oxoglutarate | cytosol | - | mmp1527 | -
rxn12639_c0: aminopeptidase | H2O + Ala-Gln <-> L-Alanine + L-Glutamine | cytosol | 3.4.13.18 | mmp1204 or mmp1444 | -
rxn12633_c0: aminopeptidase | H2O + ala-L-asp-L <-> L-Alanine + L-Aspartate | cytosol | 3.4.13.18 | mmp1204 or mmp1444 | -
rxn12642_c0: aminopeptidase | H2O + Ala-His <-> L-Alanine + L-Histidine | cytosol | 3.4.13.18 | mmp1204 or mmp1444 | -
rxn05229_c0: NCAIR synthetase and NCAIR mutase | ATP + AIR + H2CO3 -> H + Phosphate + 5'-Phosphoribosyl-4-carboxy-5-aminoimidazole + ADP | cytosol | - | mmp0282 | -
rxn10225_c0: isohexadecanoyl-phosphatidate cytidylyltransferase | 1_2-diisohexadecanoyl-sn-glycerol_3-phosphate + CTP <-> CDP-1_2-diisohexadecanoylglycerol + PPi | cytosol | 2.7.7.41 | mmp1698 | -
rxn10231_c0: isohexadecanoyl-CDPdiacylglycerol-serine O-phosphatidyltransferase | L-Serine + CDP-1_2-diisohexadecanoylglycerol -> H + CMP + Diisohexadecanoylphosphatidylserine | cytosol | 2.7.8.8 | mmp1171 | -
rxn00558_c0: D-Glucose-6-phosphate ketol-isomerase | D-glucose-6-phosphate <-> D-fructose-6-phosphate | cytosol | 5.3.1.9 | mmp1295 | -
rxn04043_c0: ADP:D-fructose-6-phosphate 1-phosphotransferase | ADP + D-fructose-6-phosphate <-> D-fructose-1_6-bisphosphate + AMP | cytosol | 2.7.1.146 | mmp1296 | -
rxn10060_c0: NAD kinase (dTTP) | NAD + TTP <-> NADP + dTDP | cytosol | 2.7.1.23 | mmp1489 | -
rxn10308_c0: myristoyl-lipoteichoic acid synthesis (n=24), linked, N-acetylglucosamine substituted | Myristoyllipoteichoic_acid_n=24__linked__unsubstituted + 24 UDP-N-acetylglucosamine <-> 24 UDP + Myristoyllipoteichoic_acid_n=24__linked__N-acetyl-D-glucosamine | cytosol | 2.7.8.- | mmp1423 | -
rxn05249_c0: FACOAL150(ISO) | H + CoA + ATP + fa3 -> PPi + AMP + Iso C150 CoA C36H60N7O17P3S1 | cytosol | 6.2.1.3 | mmp0566 | -
rxn03409_c0: Undecaprenyl-diphospho-N-acetylmuramoyl-(N-acetylglucosamine)- | ATP + NH3 + Undecaprenyl-diphospho-N-acetylmuramoyl-N-acetylglucosamine-L-ala-D-glu-meso-2-6-diaminopimeloyl-D-ala-D-ala -> H + Phosphate + ADP + Undecaprenyl-diphospho-N-acetylmuramoyl-N-acetylglucosamine-L-alanyl-D-glutaminyl-meso-2_6-diaminopimeloyl-D-alanyl-D-alanine | cytosol | 6.3.1.2 | mmp1206 | -
rxn13782_c0: Protein biosynthesis | -> Protein_biosynthesis | cytosol | - | mmp1060 and mmp326 and mmp946 and mmp575 and mmp397 and mmp1592 and mmp1255 and mmp1011 and mmp1026 and mmp1474 and mmp697 and mmp1510 and mmp263 and mmp1614 and mmp584 and mmp1496 and mmp414 and mmp1616 | -
rxn10311_c0: anteisoheptadecanoyl-lipoteichoic acid synthesis (n=24), linked, N-acetylglucosamine substituted | 24 UDP-N-acetylglucosamine + Anteisoheptadecanoyllipoteichoic_acid_n=24__linked__unsubstituted <-> 24 UDP + Anteisoheptadecanoyllipoteichoic_acid_n=24__linked__N-acetyl-D-glucosamine | cytosol | 2.7.8.- | mmp1423 | -
rxn02113_c0: 2-Acetolactate carboxy-lyase | H + ALCTT -> CO2 + ACTN | cytosol | 4.1.1.5 | mmp0613 | -
rxn13783_c0: DNA replication | -> DNA_replication | cytosol | - | (mmp0402 or mmp01397) and mmp01516 and mmp0594 and mmp0956 and mmp01286 and mmp0970 | -
rxn10126_c0: succinate dehyrdogenase | Ubiquinone-8 + FADH2 -> FAD + Ubiquinol-8 | cytosol | - | mmp1277 and mmp1067 | -
rxn08308_c0: CDP-diacylglycerol synthetase (n-C14:1) | CTP + 1_2-ditetradec-7-enoyl-sn-glycerol_3-phosphate <-> PPi + CDP-1_2-ditetradec-7-enoylglycerol | cytosol | 2.7.7.41 | mmp1698 | -
rxn09207_c0: Phosphatidylserine syntase (n-C14:1) | L-Serine + CDP-1_2-ditetradec-7-enoylglycerol -> H + CMP + phosphatidylserine_ditetradec-7-enoyl | cytosol | 2.7.8.8 | mmp1171 | -
rxn02187_c0: 2-Acetolactate methylmutase | ALCTT <-> 2-Oxo-3-hydroxyisovalerate | cytosol | 5.4.99.3 | mmp0654 | -
rxn08309_c0: CDP-diacylglycerol synthetase (n-C16:0) | CTP + 1_2-dihexadecanoyl-sn-glycerol_3-phosphate <-> PPi + CDP-1_2-dihexadecanoylglycerol | cytosol | 2.7.7.41 | mmp1698 | -
rxn09208_c0: Phosphatidylserine syntase (n-C16:0) | L-Serine + CDP-1_2-dihexadecanoylglycerol -> H + CMP + phosphatidylserine_dihexadecanoyl | cytosol | 2.7.8.8 | mmp1171 | -
rxn08312_c0: CDP-diacylglycerol synthetase (n-C18:1) | CTP + 1_2-dioctadec-11-enoyl-sn-glycerol_3-phosphate <-> PPi + CDP-1_2-dioctadec-11-enoylglycerol | cytosol | 2.7.7.41 | mmp1698 | -
rxn09211_c0: Phosphatidylserine syntase (n-C18:1) | L-Serine + CDP-1_2-dioctadec-11-enoylglycerol -> H + CMP + phosphatidylserine_dioctadec-11-enoyl | cytosol | 2.7.8.8 | mmp1171 | -
rxn10315_c0: isohexadecanoyl-lipoteichoic acid synthesis (n=24), linked, N-acetylglucosamine substituted | 24 UDP-N-acetylglucosamine + Isohexadecanoyllipoteichoic_acid_n=24__linked__unsubstituted <-> 24 UDP + Isohexadecanoyllipoteichoic_acid_n=24__linked__N-acetyl-D-glucosamine | cytosol | 2.7.8.- | mmp1423 | -
rxn10309_c0: stearoyl-lipoteichoic acid synthesis (n=24), linked, N-acetylglucosamine substituted | 24 UDP-N-acetylglucosamine + Stearoyllipoteichoic_acid_n=24__linked__unsubstituted <-> 24 UDP + Stearoyllipoteichoic_acid_n=24__linked__N-acetyl-D-glucosamine | cytosol | 2.7.8.- | mmp1423 | -
rxn05250_c0: FACOAL160(ISO) | H + CoA + ATP + fa6 -> PPi + AMP + Iso C160 CoA C37H62N7O17P3S1 | cytosol | 6.2.1.3 | mmp0566 | -
rxn01241_c0: Dihydrolipoamide:NAD+ oxidoreductase | NAD + Dihydrolipoamide <-> H + NADH + Lipoamide | cytosol | 1.8.1.4 | mmp1332 | -
rxn09296_c0: hydrogen peroxide reductase (thioredoxin) | Reduced thioredoxin + H2O2 -> Oxidized thioredoxin + 2 H2O | cytosol | 1.11.1.- | mmp01635 or mmp0958 | -
rxn10222_c0: isotetradecanoyl-phosphatidate cytidylyltransferase | CTP + 1_2-diisotetradecanoyl-sn-glycerol_3-phosphate <-> PPi + CDP-1_2-diisotetradecanoylglycerol | cytosol | 2.7.7.41 | mmp1698 | -
rxn10228_c0: isotetradecanoyl-CDPdiacylglycerol-serine O-phosphatidyltransferase | L-Serine + CDP-1_2-diisotetradecanoylglycerol -> H + CMP + Diisotetradecanoylphosphatidylserine | cytosol | 2.7.8.8 | mmp1171 | -
rxn13784_c0: RNA transcription | -> RNA_transcription | cytosol | - | mmp01526 and mmp0323 | -
rxn05252_c0: FACOAL170(ISO) | H + CoA + ATP + fa11 -> PPi + AMP + Iso C170 CoA C38H64N7O17P3S1 | cytosol | 6.2.1.3 | mmp0566 | -
rxn10214_c0: isoheptadecanoyl-1-acylglycerol-3-phosphate O-acyltransferase | Iso C170 CoA C38H64N7O17P3S1 + 1-isoheptadecanoyl-sn-glycerol_3-phosphate -> CoA + 1_2-diisoheptadecanoyl-sn-glycerol_3-phosphate | cytosol | 2.3.1.51 | - | -
rxn10220_c0: isoheptadecanoyl-phosphatidate cytidylyltransferase | CTP + 1_2-diisoheptadecanoyl-sn-glycerol_3-phosphate <-> PPi + CDP-1_2-diisoheptadecanoylglycerol | cytosol | 2.7.7.41 | mmp1698 | -
rxn10226_c0: isoheptadecanoyl-CDPdiacylglycerol-serine O-phosphatidyltransferase | L-Serine + CDP-1_2-diisoheptadecanoylglycerol -> H + CMP + Diisoheptadecanoylphosphatidylserine | cytosol | 2.7.8.8 | mmp1171 | -
rxn10232_c0: isoheptadecanoyl-phosphatidylserine decarboxylase | 2 H + Diisoheptadecanoylphosphatidylserine -> CO2 + Diisoheptadecanoylphosphatidylethanolamine | cytosol | 4.1.1.65 | - | -
rxn10259_c0: isoheptadecanoyl-CDPdiacylglycerol:sn-glycerol-3-phosphate 3-phosphatidyltransferase | CDP-1_2-diisoheptadecanoylglycerol + Glycerol-3-phosphate -> CMP + Diisoheptadecanoylphosphatidylglycerophosphate | cytosol | 2.7.8.5 | - | -
rxn10265_c0: isoheptadecanoyl-Phosphatidylglycerophosphate phosphohydrolase | H2O + Diisoheptadecanoylphosphatidylglycerophosphate -> H + Phosphate + Diisoheptadecanoylphosphatidylglycerol | cytosol | 3.1.3.27 | mmp1631 | -
rxn10337_c0: isoheptadecanoyl-cardiolipin synthase | 2 Diisoheptadecanoylphosphatidylglycerol -> Glycerol + Isoheptadecanoylcardiolipin_B._subtilis | cytosol | - | - | -
rxn10205_c0: isoheptadecanoyl-glycerol-3-phosphate O-acyltransferase | Iso C170 CoA C38H64N7O17P3S1 + Glycerol-3-phosphate -> CoA + 1-isoheptadecanoyl-sn-glycerol_3-phosphate | cytosol | 2.3.1.15 | - | -
rxn08307_c0: CDP-diacylglycerol synthetase (n-C14:0) | CTP + 1_2-ditetradecanoyl-sn-glycerol_3-phosphate <-> PPi + CDP-1_2-ditetradecanoylglycerol | cytosol | 2.7.7.41 | mmp1698 | -
rxn09206_c0: Phosphatidylserine syntase (n-C14:0) | L-Serine + CDP-1_2-ditetradecanoylglycerol -> H + CMP + phosphatidylserine_ditetradecanoyl | cytosol | 2.7.8.8 | mmp1171 | -
rxn05247_c0: FACOAL140(ISO) | H + CoA + ATP + fa1 -> PPi + AMP + Iso C140 CoA C35H58N7O17P3S1 | cytosol | 6.2.1.3 | mmp0566 | -
rxn05248_c0: FACOAL150(anteiso) | H + CoA + ATP + fa4 -> PPi + AMP + Anteiso C150 CoA C36H60N7O17P3S1 | cytosol | 6.2.1.3 | mmp0566 | -
rxn10223_c0: isopentadecanoyl-phosphatidate cytidylyltransferase | CTP + 1_2-diisopentadecanoyl-sn-glycerol_3-phosphate <-> PPi + CDP-1_2-diisopentadecanoylglycerol | cytosol | 2.7.7.41 | mmp1698 | -
rxn10229_c0: isopentadecanoyl-CDPdiacylglycerol-serine O-phosphatidyltransferase | L-Serine + CDP-1_2-diisopentadecanoylglycerol -> H + CMP + Diisopentadecanoylphosphatidylserine | cytosol | 2.7.8.8 | mmp1171 | -
rxn10307_c0: palmitoyl-lipoteichoic acid synthesis (n=24), linked, N-acetylglucosamine substituted | 24 UDP-N-acetylglucosamine + Palmitoyllipoteichoic_acid_n=24__linked__unsubstituted <-> 24 UDP + Palmitoyllipoteichoic_acid_n=24__linked__N-acetyl-D-glucosamine | cytosol | 2.7.8.- | mmp1423 | -
rxn10312_c0: isotetradecanoyl-lipoteichoic acid synthesis (n=24), linked, N-acetylglucosamine substituted | 24 UDP-N-acetylglucosamine + Isotetradecanoyllipoteichoic_acid_n=24__linked__unsubstituted <-> 24 UDP + Isotetradecanoyllipoteichoic_acid_n=24__linked__N-acetyl-D-glucosamine | cytosol | 2.7.8.- | mmp1423 | -
rxn05251_c0: FACOAL170(anteiso) | H + CoA + ATP + fa12 -> PPi + AMP + Anteiso C170 CoA C38H64N7O17P3S1 | cytosol | 6.2.1.3 | mmp0566 | -
rxn10215_c0: anteisoheptadecanoyl-1-acylglycerol-3-phosphate O-acyltransferase | Anteiso C170 CoA C38H64N7O17P3S1 + 1-anteisoheptadecanoyl-sn-glycerol_3-phosphate -> CoA + 1_2-dianteisoheptadecanoyl-sn-glycerol_3-phosphate | cytosol | 2.3.1.51 | - | -
rxn10221_c0: anteisoheptadecanoyl-phosphatidate cytidylyltransferase | CTP + 1_2-dianteisoheptadecanoyl-sn-glycerol_3-phosphate <-> PPi + CDP-1_2-dianteisoheptadecanoylglycerol | cytosol | 2.7.7.41 | mmp1698 | -
rxn10227_c0: anteisoheptadecanoyl-CDPdiacylglycerol-serine O-phosphatidyltransferase | L-Serine + CDP-1_2-dianteisoheptadecanoylglycerol -> H + CMP + Dianteisoheptadecanoylphosphatidylserine | cytosol | 2.7.8.8 | mmp1171 | -
rxn10233_c0: anteisoheptadecanoyl-phosphatidylserine decarboxylase | 2 H + Dianteisoheptadecanoylphosphatidylserine -> CO2 + Dianteisoheptadecanoylphosphatidylethanolamine | cytosol | 4.1.1.65 | - | -
rxn10260_c0: anteisoheptadecanoyl-CDPdiacylglycerol:sn-glycerol-3-phosphate 3-phosphatidyltransferase | CDP-1_2-dianteisoheptadecanoylglycerol + Glycerol-3-phosphate -> CMP + Dianteisoheptadecanoylphosphatidylglycerophosphate | cytosol | 2.7.8.5 | - | -
rxn10266_c0: anteisoheptadecanoyl-Phosphatidylglycerophosphate phosphohydrolase | H2O + Dianteisoheptadecanoylphosphatidylglycerophosphate -> H + Phosphate + Dianteisoheptadecanoylphosphatidylglycerol | cytosol | 3.1.3.27 | mmp1631 | -
rxn10338_c0: anteisoheptadecanoyl-cardiolipin synthase | 2 Dianteisoheptadecanoylphosphatidylglycerol -> Glycerol + Anteisoheptadecanoylcardiolipin_B._subtilis | cytosol | - | - | -
rxn10206_c0: anteisoheptadecanoyl-glycerol-3-phosphate O-acyltransferase | Anteiso C170 CoA C38H64N7O17P3S1 + Glycerol-3-phosphate -> CoA + 1-anteisoheptadecanoyl-sn-glycerol_3-phosphate | cytosol | 2.3.1.15 | - | -
rxn10310_c0: isoheptadecanoyl-lipoteichoic acid synthesis (n=24), linked, N-acetylglucosamine substituted | 24 UDP-N-acetylglucosamine + Isoheptadecanoyllipoteichoic_acid_n=24__linked__unsubstituted <-> 24 UDP + Isoheptadecanoyllipoteichoic_acid_n=24__linked__N-acetyl-D-glucosamine | cytosol | 2.7.8.- | mmp1423 | -
rxn03406_c0: Undecaprenyl-diphospho-N-acetylmuramoyl-(N-acetylglucosamine)- | ATP + NH3 + Undecaprenyl-diphospho-N-acetylmuramoyl-N-acetylglucosamine-L-alanyl-D-glutamyl-L-lysyl-D-alanyl-D-alanine -> H + Phosphate + ADP + Undecaprenyl-diphospho-N-acetylmuramoyl-N-acetylglucosamine-L-alanyl-D-glutaminyl-L-lysyl-D-alanyl-D-alanine | cytosol | 6.3.1.2 | mmp1206 | -
rxn05740_c0: cpd00155 phosphorylase | H + Phosphate + Glycogen <-> Glucose-1-phosphate + glycogenn-1 | cytosol | - | mmp1220 | -
rxn12638_c0: aminopeptidase | H2O + gly-pro-L -> H + Glycine + L-Proline | cytosol | - | mmp1204 or mmp1444 | -
rxn12643_c0: aminopeptidase | H2O + Ala-Leu -> L-Alanine + L-Leucine | cytosol | 3.4.13.18 | mmp1204 or mmp1444 | -
rxn08306_c0: CDP-diacylglycerol synthetase (n-C12:0) | CTP + 1_2-didodecanoyl-sn-glycerol_3-phosphate <-> PPi + CDP-1_2-didodecanoylglycerol | cytosol | 2.7.7.41 | mmp1698 | -
rxn09205_c0: Phosphatidylserine syntase (n-C12:0) | L-Serine + CDP-1_2-didodecanoylglycerol -> H + CMP + phosphatidylserine_didodecanoyl | cytosol | 2.7.8.8 | mmp1171 | -
rxn09448_c0: fatty-acid--CoA ligase (octadecenoate) | H + CoA + ATP + octadecenoate -> PPi + AMP + Octadecenoyl-CoA | cytosol | - | mmp0566 | -
rxn09467_c0: Fatty acid oxidation (double bond on odd num. carbon), peroxisomal | 8 CoA + 8 H2O + 8 NAD + 7 O2 + Octadecenoyl-CoA -> 8 H + 9 Acetyl-CoA + 8 NADH + 7 H2O2 | cytosol | - | - | -
rxn05938_c0: rxn05938 | H + CO2 + Acetyl-CoA + Reducedferredoxin <-> CoA + Oxidizedferredoxin + Pyruvate | cytosol | 1.2.7.1 | mmp1504 or mmp1502 or mmp1505 or mmp1507 or mmp1503 or mmp1506 | -
rxn11938_c0: Formylmethanofuran:(NAD) oxidoreductase | H2O + Oxidizedferredoxin + Formylmethanofuran <-> H + CO2 + Reducedferredoxin + Methanofuran | cytosol | 1.2.99.5 | ((mmp1249 or mmp70) and mmp1247) or (mmp510 and mmp510 and (mmp511 or mmp512)) or ((mmp509 or mmp1248)) | -
rxn05939_c0: 2-oxoglutarate synthase (rev) | H + CO2 + Reducedferredoxin + Succinyl-CoA <-> CoA + 2-Oxoglutarate + Oxidizedferredoxin | cytosol | 1.2.7.3 | mmp1687 or (mmp1316 or mmp305) or (mmp306 or mmp3) or mmp1315 | -
HdrABC | Oxidizedferredoxin + CoM-S-S-CoB + 2 H2 -> 2 H + Reducedferredoxin + CoM + HTP | cytosol | - | - | -
CODH: CO dehydrogenase | 2 H + CO2 + CoA + Reducedferredoxin + 5-Methyl-H4MPT <-> Acetyl-CoA + H2O + Oxidizedferredoxin + H4MPT | cytosol | - | mmp0979 and mmp0980 and mmp0981 and mmp0982 and mmp0983 and mmp0984 and mmp0985 | -
rxn05744_c0: b-ketoacyl synthetase (n-C14:0) | 17 H + Acetyl-CoA + 12 NADPH + 6 Malonyl-CoA -> 6 CO2 + 7 CoA + 5 H2O + 12 NADP + Myristic_acid | cytosol | - | - | -
rxn09433_c0: fatty acid synthase (n-C16:0) | 3 H + 2 NADPH + Myristic_acid + Malonyl-CoA -> CO2 + CoA + H2O + 2 NADP + Palmitate | cytosol | - | - | -
rxn09429_c0: fatty acid synthase (n-C18:0) | 3 H + 2 NADPH + Palmitate + Malonyl-CoA -> CO2 + CoA + H2O + 2 NADP + Octadecanoate (n-C18:0) | cytosol | - | - | -
rxn08822_c0: Lysophospholipase L2 (2-acylglycerophosphotidate, n-C18:0) | H + Octadecanoate (n-C18:0) + Glycerol-3-phosphate -> H2O + 2-octadecanoyl-sn-glycerol_3-phosphate | cytosol | 3.1.1.5 | - | -
rxn09128_c0: Phospholipase A1 (phosphatidate, n-C18:0) (periplasm) | H + Octadecanoate (n-C18:0) + 2-octadecanoyl-sn-glycerol_3-phosphate -> H2O + 1_2-dioctadecanoyl-sn-glycerol_3-phosphate | cytosol | 3.1.1.32 | mmp0276 | -
rxn08311_c0: CDP-diacylglycerol synthetase (n-C18:0) | CTP + 1_2-dioctadecanoyl-sn-glycerol_3-phosphate <-> PPi + CDP-1_2-dioctadecanoylglycerol | cytosol | 2.7.7.41 | mmp1698 | -
rxn09210_c0: Phosphatidylserine syntase (n-C18:0) | L-Serine + CDP-1_2-dioctadecanoylglycerol -> H + CMP + phosphatidylserine_dioctadecanoyl | cytosol | 2.7.8.8 | mmp1171 | -
rxn09202_c0: Phosphatidylserine decarboxylase (n-C18:0) | 2 H + phosphatidylserine_dioctadecanoyl -> CO2 + phosphatidylethanolamine_dioctadecanoyl | cytosol | 4.1.1.65 | - | -
rxn09113_c0: Phosphatidylglycerol synthase (n-C18:0) | CDP-1_2-dioctadecanoylglycerol + Glycerol-3-phosphate -> CMP + Phosphatidylglycerophosphate_dioctadecanoyl | cytosol | 2.7.8.5 | - | -
rxn09106_c0: phosphatidylglycerol phosphate phosphatase (n-C18:0) | H2O + Phosphatidylglycerophosphate_dioctadecanoyl -> H + Phosphate + Phosphatidylglycerol_dioctadecanoyl | cytosol | 3.1.3.27 | mmp1631 | -
rxn10336_c0: stearoyl-cardiolipin synthase | 2 Phosphatidylglycerol_dioctadecanoyl -> Glycerol + Stearoylcardiolipin_B._subtilis | cytosol | - | - | -
rxn09437_c0: fatty acid synthase (n-C14:0) | CO2 + CoA + H2O + 2 NADP + Myristic_acid -> 3 H + 2 NADPH + ddca + Malonyl-CoA | cytosol | - | - | -
rxn08020_c0: acyl-[acyl-carrier-protein] synthetase  (n-C12:0) | H + ATP + ACP + ddca -> PPi + AMP + Dodecanoyl-ACP | cytosol | 6.2.1.20 | - | -
rxn10100_c0: 3-hydroxy-myristoyl-ACP synthesis | 2 H + NADPH + Malonyl-acyl-carrierprotein- + Dodecanoyl-ACP -> CO2 + NADP + ACP + HMA | cytosol | - | - | -
rxn10954_c0: C180SN | 7 CO2 + 8 H2O + 16 NADP + 7 ACP + Octadecanoyl-ACP -> 23 H + 16 NADPH + 7 Malonyl-acyl-carrierprotein- + Acetoacetyl-ACP | cytosol | - | - | -
rxn05388_c0: 5-methyl-hexanoyl-ACP:malonyl-[acyl-carrier-protein] C-acyltransferase (decarboxylating) | H + 5-methyl-hexanoyl-ACP + Malonyl-acyl-carrierprotein- -> CO2 + ACP + 7-methyl-3-oxo-octanoyl-ACP | cytosol | 2.3.1.0 | mmp1211 | -